One subsystem of AGORA2 Enterococcus faecalis RM4679, a genome-scale metabolic model of Enterococcus faecalis RM4679, version 2.01: 4 reactions and 4 genes.

reaction | equation | compartment | EC | gene rule | PMID
Alanyl Aminopeptidase (Cys-Gly) | L-cysteinylglycine + H2O → L-cysteine + Glycine | cytosol | 3.4.11.1, 3.4.11.2, 3.4.11.23, 3.4.13.-, 3.4.13.18 | UCO_RS14915 or UCO_RS09180 | -
Gamma-Glutamylcysteine Synthetase | ATP + L-cysteine + L-glutamate → ADP + gamma-L-Glutamyl-L-cysteine + H+ + phosphate | cytosol | 6.3.2.2 | UCO_RS18690 | -
Glutathione Synthetase | ATP + gamma-L-Glutamyl-L-cysteine + Glycine → ADP + Reduced glutathione + H+ + phosphate | cytosol | 6.3.2.3 | UCO_RS18690 | -
glutathione disulfide reductase | 2 Reduced glutathione + NADP+ ⇌ Oxidized glutathione + H+ + NADPH | cytosol | 1.8.1.7 | UCO_RS19470 | -

Genes: UCO_RS14915, UCO_RS09180, UCO_RS18690, UCO_RS19470

Subsystem: Glutathione metabolism